One subsystem of AGORA2 Mycobacterium abscessus M24, a genome-scale metabolic model of Mycobacterium abscessus M24, version 2.01: 10 reactions and 17 genes.
Reactions are grouped by the subsystem they have in other AGORA2 strains.

- D-Glutamate <-> L-glutamate in the cytoplasm. glutamate racemase (EC 5.1.1.3), encoded by 1162284.3.650.peg.
- ATP + L-glutamate + Ammonium -> ADP + L-glutamine + H+ + phosphate in the cytoplasm. Glutamine Synthetase (EC 6.3.1.2), encoded by 1162284.3.5018_18.peg or 1162284.3.5031_18.peg.
- 2 L-glutamate + NADP+ <-> 2-Oxoglutarate + L-glutamine + H+ + NADPH in the cytoplasm. L-Glutamate:NADP+ oxidoreductase (transaminating) (EC 1.4.1.13), encoded by UUG_RS00215 and (UUG_RS13925 or UUG_RS00210).
- 4-Aminobutanoate + 2-Oxoglutarate -> L-glutamate + Succinic semialdehyde in the cytoplasm. 4-aminobutyrate transaminase (EC 2.6.1.19), encoded by UUG_RS24410 or UUG_RS04480.
- L-glutamate + H+ -> 4-Aminobutanoate + CO2 in the cytoplasm. Glutamate Decarboxylase (EC 4.1.1.15), encoded by UUG_RS15345.
- L-glutamate + H2O + NAD+ -> 2-Oxoglutarate + H+ + NADH + Ammonium in the cytoplasm. glutamate dehydrogenase (NAD) (EC 1.4.1.4), encoded by 1162284.3.1172_7.peg or 1162284.3.2356_7.peg or 1162284.3.2357_7.peg.
- L-glutamate + H2O + NADP+ <-> 2-Oxoglutarate + H+ + NADPH + Ammonium in the cytoplasm. glutamate dehydrogenase (NADP) (EC 1.4.1.4), encoded by 1162284.3.2589_8.peg.
- 2-Oxoglutarate + L-glutamine + H+ + NADH -> 2 L-glutamate + NAD+ in the cytoplasm. glutamate synthase (NADH2) (EC 1.4.1.13), encoded by 1162284.3.170_1.peg or 1162284.3.1791_1.peg or 1162284.3.1792_2.peg.
- 1-Pyrroline-5-carboxylate + 2 H2O + NAD+ -> L-glutamate + H+ + NADH in the cytoplasm. 1-pyrroline-5-carboxylate dehydrogenase (EC 1.5.1.12), encoded by UUG_RS07345.
- L-Glutamate 5-semialdehyde + H2O + NAD+ -> L-glutamate + 2 H+ + NADH in the cytoplasm. 1-pyrroline-5-carboxylate dehydrogenase (EC 1.5.1.12), encoded by UUG_RS07345.

Subsystem: Glutamate metabolism